NAD Metabolism in an organism or community that the file does not name
Subsystem of SRR9220393.asm1 (Gibbons-Lab/2021_microbiome_course_data), a genome-scale metabolic model of an organism or community that the file does not name. It holds 6 reactions and 7 genes.
The model file names no subsystems; reactions are grouped by the subsystem or pathway that their identifiers have in BiGG, VMH, KEGG or MetaCyc, so a group may be only a fragment of its pathway.

1. Deamino-NAD+ nucleotidohydrolase, EC 3.6.1.22, 3.6.1.9
   Deamino-NAD+ + H2O → AMP + 2 H+ + Nicotinate D-ribonucleotide  (cytosol)
   Genes: k141_150_17
   KEGG R03004; MetaNetX MNXR97624

2. 5'-nucleotidase, EC 3.1.3.-, 3.1.3.5
   H2O + Nicotinate D-ribonucleotide → Nicotinate D-ribonucleoside + Phosphate  (cytosol)
   Genes: k141_209_3 or k141_4_46 or k141_61_90
   Rhea 30935, 30936; KEGG R03346; MetaNetX MNXR102027

3. Nicotinate-mononucleotide adenylyltransferase, EC 6.3.5.1
   ATP + Deamino-NAD+ + L-Glutamine + H2O → AMP + L-Glutamate + H+ + NAD+ + Diphosphate  (cytosol)
   Genes: k141_102_48
   Rhea 24384, 24385; KEGG R00257; MetaNetX MNXR97678

4. Nicotinamide ribonucleotide phosphohydrolase, EC 3.1.3.-, 3.1.3.5
   H2O + NMN → Phosphate + N Ribosylnicotinamide  (cytosol)
   Genes: k141_209_3 or k141_4_46 or k141_61_90
   Rhea 30815, 30816; KEGG R02323; MetaNetX MNXR101970

5. Purine nucleoside phosphorylase, EC 2.4.2.1
   Phosphate + N Ribosylnicotinamide ⇌ H+ + Nicotinamide + Alpha-D-Ribose 1-phosphate  (cytosol)
   Genes: k141_138_28 or k141_239_4
   KEGG R02294; MetaNetX MNXR103048

6. Nucleotide phosphatase, EC 2.4.2.1
   H+ + Nicotinate + Alpha-D-Ribose 1-phosphate → Nicotinate D-ribonucleoside + Phosphate  (cytosol)
   Genes: k141_239_4
   KEGG R02295; MetaNetX MNXR102011